One subsystem of Path2Models BMID000000140429, a genome-scale metabolic model of Streptococcus pneumoniae (strain Hungary19A-6): 2 reactions and 2 genes.
The model assigns no subsystems; reactions are grouped by the KEGG pathway of their KEGG reaction, so a group may be only a fragment of its pathway. Arrows are two-way because the pipeline did not curate directions.

1. retinol:NAD+ oxidoreductase, EC 1.1.1.1, 1.1.1.105
   H(+) + NADH(2-) + retinal ⇌ all-trans-retinol + NAD(+)  (intracellular)
   Genes: SPH_0401 or SPH_2210

2. retinol: NADP+ oxidoreductase, EC 1.1.1.-, 1.1.1.105, 1.1.1.300
   H(+) + retinal + NADPH ⇌ all-trans-retinol + NADP(+)  (intracellular)
   Genes: SPH_0401 or SPH_2210

Subsystem: Retinol metabolism